carveme_com (YunliEricHsieh/IMIC): Reactions with no subsystem (part 3 of 64)
Organism: an organism or community that the file does not name
20797 reactions and 10497 genes.

reaction | equation | compartment | EC | gene rule | PMID
Aminopeptidase | L-Alanine + L-Threonine → Ala-L-Thr-L + H2O | cytosol_4 | - | HLX46_RS12725 | -
Aminopeptidase | Ala-L-Thr-L + H2O → L-Alanine + L-Threonine | cytosol_4 | - | HLX46_RS12725 | -
Aminopeptidase | L-Alanine + Glycine → L-alanylglycine + H2O | cytosol_4 | - | HLX46_RS03370 or HLX46_RS04715 | -
Aminopeptidase | L-alanylglycine + H2O → L-Alanine + Glycine | cytosol_4 | - | HLX46_RS12890 or HLX46_RS14025 | -
Aminopeptidase | L-Alanine + L-Glutamate → Ala L glu L C8H13N2O5 + H2O | cytosol_4 | - | - | -
Aminopeptidase | Ala L glu L C8H13N2O5 + H2O → L-Alanine + L-Glutamate | cytosol_4 | - | HLX46_RS00560 | -
Aminopeptidase | L-Alanine + L-Leucine → Ala-Leu + H2O | cytosol_4 | - | - | -
Aminopeptidase | Ala-Leu + H2O → L-Alanine + L-Leucine | cytosol_4 | - | HLX46_RS00560 | -
Aminopeptidase | L-Alanine + L-Histidine → Ala-His + H2O | cytosol_4 | - | HLX46_RS13320 | -
Aminopeptidase | Ala-His + H2O → L-Alanine + L-Histidine | cytosol_4 | - | HLX46_RS00560 | -
Biotin synthase (ala-L producing) | 2 H+ + L-Alanine + Biotin → Dethiobiotin + L-Cysteine | cytosol_4 | - | HLX46_RS00035 | -
Biotin synthase | Dethiobiotin + 2 Sulfur → Hydrogen sulfide + Biotin | cytosol_4 | - | HLX46_RS07155 | -
Biotin synthase | Hydrogen sulfide + Biotin → Dethiobiotin + 2 Sulfur | cytosol_4 | - | HLX46_RS00035 | -
DTBTST | Dethiobiotin + 2 S-Adenosyl-L-methionine + Sulfur → 2 5'-Deoxyadenosine + Biotin + 2 L-Methionine | cytosol_4 | - | HLX46_RS01230 or HLX46_RS01240 or HLX46_RS11430 | -
5'-deoxyadenosine nuclosidase | 5'-Deoxyadenosine + H2O → Adenine + 5'-deoxyribose | cytosol_4 | - | - | -
Aminopeptidase | Glycine + L-Methionine → Gly-Met + H2O | cytosol_4 | - | HLX46_RS13635 | -
Aminopeptidase | Gly-Met + H2O → Glycine + L-Methionine | cytosol_4 | - | HLX46_RS00560 or HLX46_RS03355 or HLX46_RS12725 or (HLX46_RS01140 and HLX46_RS06185) | -
Glycine-cleavage complex | H+ + Glycine + Lipoylprotein S2X → CO2 + S Aminomethyldihydrolipoylprotein CH6NS2X | cytosol_4 | - | - | -
Glycine oxidase | Glycine + O2 + H2O → H+ + Glyoxylate + Ammonia + Hydrogen peroxide | cytosol_4 | - | (HLX46_RS01605 and HLX46_RS01610 and HLX46_RS01615 and HLX46_RS07670) or (HLX46_RS01605 and HLX46_RS01610 and HLX46_RS01615 and HLX46_RS12975) or (HLX46_RS01605 and HLX46_RS01610 and HLX46_RS07670 and HLX46_RS14010) or (HLX46_RS01605 and HLX46_RS01610 and HLX46_RS12975 and HLX46_RS14010) or (HLX46_RS01605 and HLX46_RS07680 and HLX46_RS07670 and HLX46_RS14010) or (HLX46_RS01605 and HLX46_RS07680 and HLX46_RS12975 and HLX46_RS14010) | -
Glyoxylate oxidase | Glyoxylate + Nicotinamide adenine dinucleotide + H2O → 2 H+ + Nicotinamide adenine dinucleotide - reduced + Oxalate | cytosol_4 | - | HLX46_RS12545 or HLX46_RS14350 | -
Glycolate dehydrogenase (NAD) | H+ + Nicotinamide adenine dinucleotide - reduced + Glyoxylate → Glycolate + Nicotinamide adenine dinucleotide | cytosol_4 | - | HLX46_RS10195 | -
Glycolate oxidase | Glycolate + O2 → Glyoxylate + Hydrogen peroxide | cytosol_4 | - | HLX46_RS03405 | -
Glycolate dehydrogenase (NADP) | H+ + Glyoxylate + Nicotinamide adenine dinucleotide phosphate - reduced → Glycolate + Nicotinamide adenine dinucleotide phosphate | cytosol_4 | - | HLX46_RS10195 | -
Gylcine dehydrogenase (deamidating) | H+ + Nicotinamide adenine dinucleotide - reduced + Glyoxylate + Ammonia → Glycine + Nicotinamide adenine dinucleotide + H2O | cytosol_4 | - | HLX46_RS06905 or HLX46_RS13385 | -
Phosphoribosylglycinamide synthase | 5-Phospho-beta-D-ribosylamine + Glycine + ATP → H+ + N1-(5-Phospho-D-ribosyl)glycinamide + ADP + Phosphate | cytosol_4 | - | HLX46_RS13920 | -
GAR transformylase-T | N1-(5-Phospho-D-ribosyl)glycinamide + ATP + Formate → H+ + N2-Formyl-N1-(5-phospho-D-ribosyl)glycinamide + ADP + Phosphate | cytosol_4 | - | HLX46_RS10685 | -
Phosphoribosylglycinamide formyltransferase | H+ + N2-Formyl-N1-(5-phospho-D-ribosyl)glycinamide + 5,6,7,8-Tetrahydrofolate → 10-Formyltetrahydrofolate + N1-(5-Phospho-D-ribosyl)glycinamide | cytosol_4 | - | HLX46_RS02000 | -
Phosphoribosylglycinamide synthase | H+ + N1-(5-Phospho-D-ribosyl)glycinamide + ADP + Phosphate → 5-Phospho-beta-D-ribosylamine + Glycine + ATP | cytosol_4 | - | HLX46_RS09090 | -
Aminopeptidase | L-Asparagine + Glycine → Gly asn L C6H11N3O4 + H2O | cytosol_4 | - | HLX46_RS12725 | -
Aminopeptidase | Gly asn L C6H11N3O4 + H2O → L-Asparagine + Glycine | cytosol_4 | - | HLX46_RS12725 | -
L-asparaginase | L-Asparagine + H2O → L-Aspartate + Ammonia | cytosol_4 | - | HLX46_RS07030 | -
Asparagine synthase (glutamine-hydrolysing) | L-Aspartate + ATP + L-Glutamine + H2O → H+ + Diphosphate + L-Asparagine + AMP + L-Glutamate | cytosol_4 | - | HLX46_RS10095 | -
Glutamine synthetase | ATP + Ammonia + L-Glutamate → H+ + L-Glutamine + ADP + Phosphate | cytosol_4 | - | HLX46_RS02000 | -
Anthranilate synthase | Chorismate + L-Glutamine → H+ + Anthranilate + Pyruvate + L-Glutamate | cytosol_4 | - | HLX46_RS00255 or HLX46_RS01420 or HLX46_RS02945 | -
2-dehydro-3-deoxy-phosphogluconate aldolase | Pyruvate + Glyoxylate → 4 Hydroxy 2 oxoglutarate | cytosol_4 | - | HLX46_RS04265 | -
2-dehydro-3-deoxy-phosphogluconate aldolase | 4 Hydroxy 2 oxoglutarate → Pyruvate + Glyoxylate | cytosol_4 | - | - | -
L-lactate dehydrogenase | H+ + Nicotinamide adenine dinucleotide - reduced + Pyruvate → L-Lactate + Nicotinamide adenine dinucleotide | cytosol_4 | - | HLX46_RS01860 | -
L-lactate dehydrogenase | L-Lactate + Nicotinamide adenine dinucleotide → H+ + Nicotinamide adenine dinucleotide - reduced + Pyruvate | cytosol_4 | - | HLX46_RS13250 | -
L LACD | L-Lactate + 2 Ferricytochrome c C42H52FeN8O6S2 → Pyruvate + 2 Ferrocytochrome c C42H53FeN8O6S2 | cytosol_4 | - | HLX46_RS01860 | -
CYO1b | 0.5 O2 + 2 Ferrocytochrome c C42H53FeN8O6S2 → H2O + 2 Ferricytochrome c C42H52FeN8O6S2 | cytosol_4 | - | HLX46_RS13150 and HLX46_RS13155 and HLX46_RS13160 | -
Cis 4 hydroxy D proline oxidase | Cis 4 Hydroxy D proline + 2 Ferricytochrome c C42H52FeN8O6S2 → H+ + 1 pyrroline 4 hydroxy 2 carboxylate + 2 Ferrocytochrome c C42H53FeN8O6S2 | cytosol_4 | - | HLX46_RS05570 or HLX46_RS12885 or HLX46_RS14335 | -
1 Pyrroline 4 hydroxy 2 carboxylate aminohydrolase  decyclizing | H+ + H2O + 1 pyrroline 4 hydroxy 2 carboxylate → Ammonia + 2 5 Dioxopentanoate | cytosol_4 | - | - | -
Ketoglutarate semialdehyde dehydrogenase | Nicotinamide adenine dinucleotide phosphate + 2 5 Dioxopentanoate + H2O → 2 H+ + 2-Oxoglutarate + Nicotinamide adenine dinucleotide phosphate - reduced | cytosol_4 | - | - | -
5-aminopentanoate:2-oxoglutarate aminotransferase | 2-Oxoglutarate + 5-Aminopentanoate → 5-Oxopentanoate + L-Glutamate | cytosol_4 | - | HLX46_RS09790 | -
Glutarate-semialdehyde:NAD+ oxidoreductase | 5-Oxopentanoate + Nicotinamide adenine dinucleotide + H2O → 2 H+ + Nicotinamide adenine dinucleotide - reduced + Glutarate | cytosol_4 | - | HLX46_RS01640 or HLX46_RS06410 | -
Glutaryl-CoA synthetase | Glutarate + ATP + Coenzyme A → Glutaryl-CoA mitochondria + ADP + Phosphate | cytosol_4 | - | HLX46_RS00440 or HLX46_RS05475 | -
Glutaryl-CoA dehydrogenase (citosol) | H+ + Glutaryl-CoA mitochondria + Flavin adenine dinucleotide oxidized → Crotonoyl-CoA + Flavin adenine dinucleotide reduced + CO2 | cytosol_4 | - | HLX46_RS00205 or HLX46_RS03685 or HLX46_RS08810 or HLX46_RS09100 | -
Glutarate-semialdehyde:NAD+ oxidoreductase | 2 H+ + Nicotinamide adenine dinucleotide - reduced + Glutarate → 5-Oxopentanoate + Nicotinamide adenine dinucleotide + H2O | cytosol_4 | - | HLX46_RS11985 | -
5-aminopentanoate:2-oxoglutarate aminotransferase | 5-Oxopentanoate + L-Glutamate → 2-Oxoglutarate + 5-Aminopentanoate | cytosol_4 | - | HLX46_RS07030 | -
Aspartate transaminase | L-Aspartate + 2-Oxoglutarate → Oxaloacetate + L-Glutamate | cytosol_4 | - | HLX46_RS01205 | -
Malate dehydrogenase | H+ + Nicotinamide adenine dinucleotide - reduced + Oxaloacetate → L-Malate + Nicotinamide adenine dinucleotide | cytosol_4 | - | - | -
Malate dehydrogenase | L-Malate + Nicotinamide adenine dinucleotide → H+ + Nicotinamide adenine dinucleotide - reduced + Oxaloacetate | cytosol_4 | - | HLX46_RS05255 | -
Malate dehydrogenase (ubiquinone 8 as acceptor) | L-Malate + Ubiquinone-8 → Ubiquinol-8 + Oxaloacetate | cytosol_4 | - | HLX46_RS07350 | -
Malate dehydrogenase (menaquinone 8 as acceptor) | L-Malate + Menaquinone 8 → Menaquinol 8 + Oxaloacetate | cytosol_4 | - | HLX46_RS05250 | -
Malate dehydrogenase (menaquinone 7 as acceptor) | L-Malate + Menaquinone 7 → Menaquinol 7 + Oxaloacetate | cytosol_4 | - | HLX46_RS07710 | -
Malic enzyme (NAD) | L-Malate + Nicotinamide adenine dinucleotide → Nicotinamide adenine dinucleotide - reduced + CO2 + Pyruvate | cytosol_4 | - | HLX46_RS00155 or HLX46_RS08005 or (HLX46_RS00155 and HLX46_RS05090) or (HLX46_RS00145 and HLX46_RS08005 and HLX46_RS08010) | -
Malic enzyme (NADP) | L-Malate + Nicotinamide adenine dinucleotide phosphate → CO2 + Pyruvate + Nicotinamide adenine dinucleotide phosphate - reduced | cytosol_4 | - | HLX46_RS07475 | -
Fumarase | L-Malate → Fumarate + H2O | cytosol_4 | - | HLX46_RS02285 or HLX46_RS11990 | -
Glutamate 5-kinase | ATP + L-Glutamate → L-Glutamate 5-phosphate + ADP | cytosol_4 | - | HLX46_RS00920 | -
Glutamate-5-semialdehyde dehydrogenase | H+ + L-Glutamate 5-phosphate + Nicotinamide adenine dinucleotide phosphate - reduced → L-Glutamate 5-semialdehyde + Nicotinamide adenine dinucleotide phosphate + Phosphate | cytosol_4 | - | HLX46_RS02495 | -
L-glutamate 5-semialdehyde dehydratase (spontaneous) | L-Glutamate 5-semialdehyde → H+ + 1-Pyrroline-5-carboxylate + H2O | cytosol_4 | - | HLX46_RS10295 | -
Pyrroline-5-carboxylate reductase | 2 H+ + 1-Pyrroline-5-carboxylate + Nicotinamide adenine dinucleotide phosphate - reduced → L-Proline + Nicotinamide adenine dinucleotide phosphate | cytosol_4 | - | HLX46_RS01640 or HLX46_RS06410 | -
PROR | L-Proline → H+ + D-Proline | cytosol_4 | - | HLX46_RS12280 or (HLX46_RS00930 and HLX46_RS02040 and HLX46_RS07420) | -
D Amino acid dehydrogenase  pro D | Flavin adenine dinucleotide oxidized + D-Proline → Flavin adenine dinucleotide reduced + 1-Pyrroline-2-carboxylate | cytosol_4 | - | HLX46_RS05760 | -
Delta1 piperideine 2 carboxylate reductase | 2 H+ + Nicotinamide adenine dinucleotide phosphate - reduced + 1-Pyrroline-2-carboxylate → L-Proline + Nicotinamide adenine dinucleotide phosphate | cytosol_4 | - | - | -
1 Pyrroline 2 carboxylate cyclation | H+ + 1-Pyrroline-2-carboxylate + H2O → 5-Amino-2-oxopentanoate | cytosol_4 | - | - | -
1 Pyrroline 2 carboxylate cyclation | 5-Amino-2-oxopentanoate → H+ + 1-Pyrroline-2-carboxylate + H2O | cytosol_4 | - | - | -
PROR | H+ + D-Proline → L-Proline | cytosol_4 | - | - | -
Pyrroline-5-carboxylate reductase(nadh) | 2 H+ + Nicotinamide adenine dinucleotide - reduced + 1-Pyrroline-5-carboxylate → L-Proline + Nicotinamide adenine dinucleotide | cytosol_4 | - | (HLX46_RS01260 and HLX46_RS01245 and HLX46_RS01250 and HLX46_RS01265) or (HLX46_RS01260 and HLX46_RS01245 and HLX46_RS01250 and HLX46_RS01255 and HLX46_RS01265) | -
PUTA3 | L-Glutamate 5-semialdehyde + Nicotinamide adenine dinucleotide + H2O → 2 H+ + Nicotinamide adenine dinucleotide - reduced + L-Glutamate | cytosol_4 | - | HLX46_RS05375 | -
Glutamate dehydrogenase (NADP) | Nicotinamide adenine dinucleotide phosphate + L-Glutamate + H2O → H+ + 2-Oxoglutarate + Ammonia + Nicotinamide adenine dinucleotide phosphate - reduced | cytosol_4 | - | HLX46_RS06460 or HLX46_RS11140 | -
Cysteine transaminase | 2-Oxoglutarate + L-Cysteine → Mercaptopyruvate + L-Glutamate | cytosol_4 | - | HLX46_RS08110 | -
Glutamyl-tRNA synthetase | ATP + L-Glutamate + TRNA (Glu) → Diphosphate + AMP + L-Glutamyl-tRNA(Glu) | cytosol_4 | - | - | -
Glutamyl-tRNA reductase | H+ + Nicotinamide adenine dinucleotide phosphate - reduced + L-Glutamyl-tRNA(Glu) → L-Glutamate 1-semialdehyde + Nicotinamide adenine dinucleotide phosphate + TRNA (Glu) | cytosol_4 | - | HLX46_RS01175 | -
Glutamate-1-semialdehyde aminotransferase | L-Glutamate 1-semialdehyde → 5-Amino-4-oxopentanoate | cytosol_4 | - | HLX46_RS05265 | -
Porphobilinogen synthase | 2 5-Amino-4-oxopentanoate → H+ + Porphobilinogen + 2 H2O | cytosol_4 | - | HLX46_RS12740 | -
Hydroxymethylbilane synthase | 4 Porphobilinogen + H2O → Hydroxymethylbilane + 4 Ammonia | cytosol_4 | - | HLX46_RS13555 | -
Uroporphyrinogen-III synthase | Hydroxymethylbilane → Uroporphyrinogen III + H2O | cytosol_4 | - | HLX46_RS04075 | -
Uroporphyrinogen methyltransferase | 2 S-Adenosyl-L-methionine + Uroporphyrinogen III → H+ + 2 S-Adenosyl-L-homocysteine + Dihydrosirohydrochlorin | cytosol_4 | - | - | -
Sirohydrochlorin dehydrogenase (NAD) | Dihydrosirohydrochlorin + Nicotinamide adenine dinucleotide → H+ + Nicotinamide adenine dinucleotide - reduced + Sirohydrochlorin | cytosol_4 | - | HLX46_RS03830 | -
Sirohydrochlorin ferrochelatase | Fe2+ + Sirohydrochlorin → 3 H+ + Siroheme | cytosol_4 | - | HLX46_RS13800 | -
Uroporphyrinogen decarboxylase (uroporphyrinogen III) | 4 H+ + Uroporphyrinogen III → 4 CO2 + Coproporphyrinogen III | cytosol_4 | - | HLX46_RS11685 | -
Coproporphyrinogen oxidase (O2 required) | 2 H+ + O2 + Coproporphyrinogen III → 2 CO2 + Protoporphyrinogen IX + 2 H2O | cytosol_4 | - | HLX46_RS12295 or (HLX46_RS12295 and HLX46_RS12300) or (HLX46_RS12200 and HLX46_RS12190 and HLX46_RS12195 and HLX46_RS12295) | -
Protoporphyrinogen oxidase (aerobic) | Protoporphyrinogen IX + 1.5 O2 → Protoporphyrin + 3 H2O | cytosol_4 | - | HLX46_RS10995 | -
Ferrochelatase | Protoporphyrin + Fe2+ → 2 H+ + Protoheme | cytosol_4 | - | HLX46_RS00750 | -
FCLT2 | Protoporphyrin + Iron(II) mycobactin T → 2 H+ + Protoheme + Mycobactin T | cytosol_4 | - | - | -
FETRANS | Mycobactin T + Fe2+ → Iron(II) mycobactin T | cytosol_4 | - | HLX46_RS10295 | -
FETRANS | Iron(II) mycobactin T → Mycobactin T + Fe2+ | cytosol_4 | - | HLX46_RS09140 | -
Ferroxidase | 4 H+ + 4 Fe2+ + O2 → 4 Iron (Fe3+) + 2 H2O | cytosol_4 | - | HLX46_RS06550 | -
MNXR99561_c4_r | 4 Iron (Fe3+) + 2 H2O → 4 H+ + 4 Fe2+ + O2 | cytosol_4 | - | - | -
Oxygen Independent coproporphyrinogen-III oxidase | 2 S-Adenosyl-L-methionine + Coproporphyrinogen III → 2 5'-Deoxyadenosine + 2 CO2 + Protoporphyrinogen IX + 2 L-Methionine | cytosol_4 | - | HLX46_RS10190 | -
Glutamate-1-semialdehyde aminotransferase | 5-Amino-4-oxopentanoate → L-Glutamate 1-semialdehyde | cytosol_4 | - | HLX46_RS00090 or HLX46_RS12805 | -
Histidinol-phosphate transaminase | 3-(Imidazol-4-yl)-2-oxopropyl phosphate + L-Glutamate → L-Histidinol phosphate + 2-Oxoglutarate | cytosol_4 | - | HLX46_RS07380 | -
Histidinol-phosphatase | L-Histidinol phosphate + H2O → L-Histidinol + Phosphate | cytosol_4 | - | HLX46_RS05970 or HLX46_RS07160 | -
Histidinol dehydrogenase | L-Histidinol + 2 Nicotinamide adenine dinucleotide + H2O → 3 H+ + 2 Nicotinamide adenine dinucleotide - reduced + L-Histidine | cytosol_4 | - | HLX46_RS01230 or HLX46_RS08465 or HLX46_RS11430 | -
Histidase r | L-Histidine → Urocanate + Ammonia | cytosol_4 | - | HLX46_RS00915 | -
Urocanase | Urocanate + H2O → 4-Imidazolone-5-propanoate | cytosol_4 | - | HLX46_RS01630 or HLX46_RS03025 or HLX46_RS03020 | -
Imidazolonepropionase | 4-Imidazolone-5-propanoate + H2O → N-Formimidoyl-L-glutamate | cytosol_4 | - | HLX46_RS05885 | -
Formimidoylglutamase | N-Formimidoyl-L-glutamate + H2O → Formamide + L-Glutamate | cytosol_4 | - | - | -
FORAMD | Formamide + H2O → Formate + Ammonia | cytosol_4 | - | HLX46_RS02485 | -
N-(1-amino-1-carboxy-2-ethyl)-glutamic acid Synthase | O-Phospho-L-serine + L-Glutamate → H+ + Phosphate + N-(1-amino-1-carboxy-2-ethyl)-glutamic acid | cytosol_4 | - | HLX46_RS01325 | -
DAPAS | Nicotinamide adenine dinucleotide + H2O + N-(1-amino-1-carboxy-2-ethyl)-glutamic acid → H+ + Nicotinamide adenine dinucleotide - reduced + 2-Oxoglutarate + 2,3-diaminopropionate | cytosol_4 | - | - | -
Cadaverine aminotranferase | 2-Oxoglutarate + 1,5-Diaminopentane → H+ + Piperideine + L-Glutamate + H2O | cytosol_4 | - | HLX46_RS04000 | -
Piperideine dehydrogenase | Piperideine + Nicotinamide adenine dinucleotide + 2 H2O → H+ + Nicotinamide adenine dinucleotide - reduced + 5-Aminopentanoate | cytosol_4 | - | HLX46_RS11825 or (HLX46_RS11820 and HLX46_RS11815) | -
O-Phospho-4-hydroxy-L-threonine:2-oxoglutarate aminotransferase | 2-Oxo-3-hydroxy-4-phosphobutanoate + L-Glutamate → 2-Oxoglutarate + O-Phospho-4-hydroxy-L-threonine | cytosol_4 | - | HLX46_RS05500 | -
D Lysine2 oxoglutarate aminotransferase | D-Lysine + 2-Oxoglutarate → D-Glutamate + 6-Amino-2-oxohexanoate | cytosol_4 | - | HLX46_RS10535 and HLX46_RS10880 | -
Glutamate racemase | D-Glutamate → L-Glutamate | cytosol_4 | - | HLX46_RS00765 | -
Ornithine transacetylase | L-Glutamate + N2-Acetyl-L-ornithine → N-Acetyl-L-glutamate + L Ornithine | cytosol_4 | - | HLX46_RS08560 or HLX46_RS10925 | -
Ornithine transacetylase | N-Acetyl-L-glutamate + L Ornithine → L-Glutamate + N2-Acetyl-L-ornithine | cytosol_4 | - | - | -
Phosphoserine transaminase | 3-Phosphohydroxypyruvate + L-Glutamate → O-Phospho-L-serine + 2-Oxoglutarate | cytosol_4 | - | - | -
Phosphoserine phosphatase (L-serine) | O-Phospho-L-serine + H2O → L-Serine + Phosphate | cytosol_4 | - | HLX46_RS06780 or HLX46_RS07035 or HLX46_RS07260 or (HLX46_RS07035 and HLX46_RS07250) | -
(L-seryl)adenylate synthase | H+ + ATP + L-Serine → Diphosphate + L-seryl-AMP | cytosol_4 | - | HLX46_RS03070 | -
(L-seryl)adenylate synthase | Diphosphate + L-seryl-AMP → H+ + ATP + L-Serine | cytosol_4 | - | HLX46_RS05715 | -
L-serine deaminase | L-Serine → Pyruvate + Ammonia | cytosol_4 | - | HLX46_RS03850 | -
Tryptophan synthase (indole) | Indole + L-Serine → L-Tryptophan + H2O | cytosol_4 | - | HLX46_RS09205 or HLX46_RS09935 | -
Tryptophan transaminase | 2-Oxoglutarate + L-Tryptophan → Indolepyruvate + L-Glutamate | cytosol_4 | - | HLX46_RS05610 | -
Indole 3 pyruvate decarboxylase | H+ + Indolepyruvate → CO2 + Indole 3 acetaldehyde | cytosol_4 | - | HLX46_RS01650 | -
Aldehyde dehydrogenase (indole-3-acetaldehyde, NAD) | Indole 3 acetaldehyde + Nicotinamide adenine dinucleotide + H2O → 2 H+ + Nicotinamide adenine dinucleotide - reduced + Indole 3 acetate | cytosol_4 | - | HLX46_RS03685 or HLX46_RS09100 | -
Aldehyde dehydrogenase  indole 3 acetaldehyde  NADP | Nicotinamide adenine dinucleotide phosphate + Indole 3 acetaldehyde + H2O → 2 H+ + Indole 3 acetate + Nicotinamide adenine dinucleotide phosphate - reduced | cytosol_4 | - | HLX46_RS03685 or HLX46_RS09100 | -
Indole 3 pyruvate decarboxylase | CO2 + Indole 3 acetaldehyde → H+ + Indolepyruvate | cytosol_4 | - | - | -
Aromatic amino acid aminotransferase phenylalanine | Indolepyruvate + L-Phenylalanine → Phenylpyruvate + L-Tryptophan | cytosol_4 | - | HLX46_RS12345 and HLX46_RS14135 | -
Aromatic amino acid aminotransferase tyrosine | Phenylpyruvate + L-Tyrosine → 3-(4-Hydroxyphenyl)pyruvate + L-Phenylalanine | cytosol_4 | - | - | -
Tyrosine transaminase  irreversible | 3-(4-Hydroxyphenyl)pyruvate + L-Glutamate → 2-Oxoglutarate + L-Tyrosine | cytosol_4 | - | HLX46_RS03165 | -
L erythro 4 Hydroxyglutamate2 oxoglutarate aminotransferase | 2-Oxoglutarate + L erythro 4 Hydroxyglutamate → L-Glutamate + 4 Hydroxy 2 oxoglutarate | cytosol_4 | - | HLX46_RS13250 | -
P-aminobenzoyl-glutamate hydrolase | 4-Aminobenzoate + L-Glutamate → 4-aminobenzoyl-glutamate + H2O | cytosol_4 | - | HLX46_RS03060 | -
P-aminobenzoyl-glutamate hydrolase | 4-aminobenzoyl-glutamate + H2O → 4-Aminobenzoate + L-Glutamate | cytosol_4 | - | HLX46_RS00230 | -
Dihydropteroate synthase | 4-Aminobenzoate + 2 Amino 4 hydroxy 6 hydroxymethyl 7 8 dihydropteridine diphosphate → Diphosphate + Dihydropteroate | cytosol_4 | - | HLX46_RS03405 or HLX46_RS07685 | -
DACL | D-Glutamate + 4-Aminobenzoate → H+ + 4-aminobenzoate-glutamate + H2O | cytosol_4 | - | - | -
DACL | H+ + 4-aminobenzoate-glutamate + H2O → D-Glutamate + 4-Aminobenzoate | cytosol_4 | - | HLX46_RS05760 | -
D Lysine2 oxoglutarate aminotransferase | D-Glutamate + 6-Amino-2-oxohexanoate → D-Lysine + 2-Oxoglutarate | cytosol_4 | - | HLX46_RS11430 | -
D Amino acid dehydrogenase | D-Lysine + Flavin adenine dinucleotide oxidized + H2O → Flavin adenine dinucleotide reduced + Ammonia + 6-Amino-2-oxohexanoate | cytosol_4 | - | HLX46_RS11645 | -
Glutamate synthase (NADPH) | H+ + 2-Oxoglutarate + L-Glutamine + Nicotinamide adenine dinucleotide phosphate - reduced → Nicotinamide adenine dinucleotide phosphate + 2 L-Glutamate | cytosol_4 | - | HLX46_RS03685 or HLX46_RS09100 | -
Aminopeptidase | Glycine + L-Glutamate → Gly glu L C7H11N2O5 + H2O | cytosol_4 | - | HLX46_RS08350 | -
Aminopeptidase | Gly glu L C7H11N2O5 + H2O → Glycine + L-Glutamate | cytosol_4 | - | HLX46_RS00560 | -
Aminopeptidase | L-Aspartate + Glycine → Gly asp L C6H9N2O5 + H2O | cytosol_4 | - | HLX46_RS12725 | -
Aminopeptidase | Gly asp L C6H9N2O5 + H2O → L-Aspartate + Glycine | cytosol_4 | - | HLX46_RS12725 | -
Aspartate kinase | L-Aspartate + ATP → 4-Phospho-L-aspartate + ADP | cytosol_4 | - | HLX46_RS10875 or HLX46_RS10880 or (HLX46_RS10875 and HLX46_RS10880) | -
Aspartate-semialdehyde dehydrogenase | H+ + 4-Phospho-L-aspartate + Nicotinamide adenine dinucleotide phosphate - reduced → L-Aspartate 4-semialdehyde + Nicotinamide adenine dinucleotide phosphate + Phosphate | cytosol_4 | - | HLX46_RS12390 | -
Aspartate-semialdehyde dehydrogenase | L-Aspartate 4-semialdehyde + Nicotinamide adenine dinucleotide phosphate + Phosphate → H+ + 4-Phospho-L-aspartate + Nicotinamide adenine dinucleotide phosphate - reduced | cytosol_4 | - | - | -
Aspartate kinase | 4-Phospho-L-aspartate + ADP → L-Aspartate + ATP | cytosol_4 | - | none (spontaneous) | -
L-aspartate oxidase | L-Aspartate + Nicotinamide adenine dinucleotide → 2 H+ + Nicotinamide adenine dinucleotide - reduced + Iminoaspartate | cytosol_4 | - | HLX46_RS04265 | -
Quinolinate synthase | Iminoaspartate + Dihydroxyacetone phosphate → Quinolinate + Phosphate + 2 H2O | cytosol_4 | - | HLX46_RS07005 | -
Nicotinate-nucleotide diphosphorylase (carboxylating) | 2 H+ + 5-Phospho-alpha-D-ribose 1-diphosphate + Quinolinate → Diphosphate + Nicotinate D-ribonucleotide + CO2 | cytosol_4 | - | - | -
Nicotinate-nucleotide adenylyltransferase | H+ + Nicotinate D-ribonucleotide + ATP → Diphosphate + Deamino-NAD+ | cytosol_4 | - | HLX46_RS11245 | -
NAD synthase (nh3) | Deamino-NAD+ + ATP + Ammonia → H+ + Diphosphate + AMP + Nicotinamide adenine dinucleotide | cytosol_4 | - | HLX46_RS03445 | -
Nicotinate-nucleotide adenylyltransferase | Diphosphate + Deamino-NAD+ → H+ + Nicotinate D-ribonucleotide + ATP | cytosol_4 | - | - | -
NAPRTase (rev) | Diphosphate + Nicotinate D-ribonucleotide → H+ + 5-Phospho-alpha-D-ribose 1-diphosphate + Nicotinate | cytosol_4 | - | HLX46_RS03445 | -
ATP phosphoribosyltransferase | 5-Phospho-alpha-D-ribose 1-diphosphate + ATP → Diphosphate + 1-(5-Phosphoribosyl)-ATP | cytosol_4 | - | - | -
Phosphoribosyl-ATP pyrophosphatase | 1-(5-Phosphoribosyl)-ATP + H2O → H+ + Diphosphate + 1-(5-Phosphoribosyl)-AMP | cytosol_4 | - | HLX46_RS10875 or HLX46_RS10880 or (HLX46_RS12290 and HLX46_RS14110) or (HLX46_RS12200 and HLX46_RS12190 and HLX46_RS12195 and HLX46_RS12295) | -
Phosphoribosyl-AMP cyclohydrolase | 1-(5-Phosphoribosyl)-AMP + H2O → 1-(5-Phosphoribosyl)-5-[(5-phosphoribosylamino)methylideneamino]imidazole-4-carboxamide | cytosol_4 | - | HLX46_RS14335 | -
1-(5-phosphoribosyl)-5-[(5-phosphoribosylamino)methylideneamino)imidazole-4-carboxamide isomerase | 1-(5-Phosphoribosyl)-5-[(5-phosphoribosylamino)methylideneamino]imidazole-4-carboxamide → 5-[(5-phospho-1-deoxyribulos-1-ylamino)methylideneamino]-1-(5-phosphoribosyl)imidazole-4-carboxamide | cytosol_4 | - | HLX46_RS01740 | -
Imidazole-glycerol-3-phosphate synthase | 5-[(5-phospho-1-deoxyribulos-1-ylamino)methylideneamino]-1-(5-phosphoribosyl)imidazole-4-carboxamide + L-Glutamine → H+ + 5-Amino-1-(5-Phospho-D-ribosyl)imidazole-4-carboxamide + D-erythro-1-(Imidazol-4-yl)glycerol 3-phosphate + L-Glutamate | cytosol_4 | - | HLX46_RS11160 or (HLX46_RS03710 and HLX46_RS03715) | -
Imidazoleglycerol-phosphate dehydratase | D-erythro-1-(Imidazol-4-yl)glycerol 3-phosphate → 3-(Imidazol-4-yl)-2-oxopropyl phosphate + H2O | cytosol_4 | - | HLX46_RS07550 | -
Glutamate racemase | L-Glutamate → D-Glutamate | cytosol_4 | - | - | -
Isoleucine transaminase | (S)-3-Methyl-2-oxopentanoate + L-Glutamate → 2-Oxoglutarate + L-Isoleucine | cytosol_4 | - | HLX46_RS13350 | -
Isoleucine transaminase | 2-Oxoglutarate + L-Isoleucine → (S)-3-Methyl-2-oxopentanoate + L-Glutamate | cytosol_4 | - | HLX46_RS06955 | -
Aromatic amino acid aminotransferase phenylalanine | (S)-3-Methyl-2-oxopentanoate + L-Phenylalanine → L-Isoleucine + Phenylpyruvate | cytosol_4 | - | HLX46_RS09960 | -
Aromatic amino acid aminotransferase phenylalanine | L-Isoleucine + Phenylpyruvate → (S)-3-Methyl-2-oxopentanoate + L-Phenylalanine | cytosol_4 | - | HLX46_RS09960 | -
Aromatic amino acid aminotransferase tryptophan | (S)-3-Methyl-2-oxopentanoate + L-Tryptophan → Indolepyruvate + L-Isoleucine | cytosol_4 | - | HLX46_RS00715 | -
Aromatic amino acid aminotransferase tyrosine | Indolepyruvate + L-Tyrosine → 3-(4-Hydroxyphenyl)pyruvate + L-Tryptophan | cytosol_4 | - | - | -
Aromatic amino acid aminotransferase tyrosine | L-Leucine + 3-(4-Hydroxyphenyl)pyruvate → 4-Methyl-2-oxopentanoate + L-Tyrosine | cytosol_4 | - | - | -
Aromatic amino acid aminotransferase phenylalanine | 4-Methyl-2-oxopentanoate + L-Phenylalanine → L-Leucine + Phenylpyruvate | cytosol_4 | - | HLX46_RS09960 | -
Leucine transaminase | L-Leucine + 2-Oxoglutarate → 4-Methyl-2-oxopentanoate + L-Glutamate | cytosol_4 | - | HLX46_RS04265 | -
Aromatic amino acid aminotransferase tryptophan | 4-Methyl-2-oxopentanoate + L-Tryptophan → L-Leucine + Indolepyruvate | cytosol_4 | - | HLX46_RS00765 | -
Gly-Leu aminopeptidase | H+ + L-Leucine + Glycine → Gly-Leu + H2O | cytosol_4 | - | none (spontaneous) | -
Gly-Leu aminopeptidase | Gly-Leu + H2O → H+ + L-Leucine + Glycine | cytosol_4 | - | (HLX46_RS01605 and HLX46_RS07680) or (HLX46_RS01605 and HLX46_RS01615 and HLX46_RS07680) | -
Hydrolysis of Leucylleucine in the small intestine for cellular uptake | 2 L-Leucine → Leucylleucine + H2O | cytosol_4 | - | - | -
MNXR191132_c4_r | Leucylleucine + H2O → 2 MNXM1106761 | cytosol_4 | - | - | -
Hydrolysis of Leucylleucine in the small intestine for cellular uptake | Leucylleucine + H2O → 2 L-Leucine | cytosol_4 | - | HLX46_RS13250 | -
Aromatic amino acid aminotransferase phenylalanine | L-Leucine + Phenylpyruvate → 4-Methyl-2-oxopentanoate + L-Phenylalanine | cytosol_4 | - | HLX46_RS09960 | -
Aromatic amino acid aminotransferase tyrosine | 4-Methyl-2-oxopentanoate + L-Tyrosine → L-Leucine + 3-(4-Hydroxyphenyl)pyruvate | cytosol_4 | - | - | -
Aromatic amino acid aminotransferase tryptophan | L-Leucine + Indolepyruvate → 4-Methyl-2-oxopentanoate + L-Tryptophan | cytosol_4 | - | - | -
Leucine transaminase | 4-Methyl-2-oxopentanoate + L-Glutamate → L-Leucine + 2-Oxoglutarate | cytosol_4 | - | HLX46_RS03860 | -
MNXR84838 | 2 Oxidized ferredoxin + 2-Oxoglutarate + Coenzyme A → H+ + Succinyl-CoA + CO2 + 2 Reduced ferredoxin | cytosol_4 | - | HLX46_RS09020 or (HLX46_RS09015 and HLX46_RS09020) | -
Succinyl-CoA synthetase (ADP-forming) | Succinyl-CoA + ADP + Phosphate → Succinate + ATP + Coenzyme A | cytosol_4 | - | HLX46_RS08190 | -
R01195 | H+ + Reduced ferredoxin + Nicotinamide adenine dinucleotide phosphate → Oxidized ferredoxin + Nicotinamide adenine dinucleotide phosphate - reduced | cytosol_4 | - | HLX46_RS11010 | -
R00457 | L-Lysine + 2-Oxoglutarate → L 2 Aminoadipate 6 semialdehyde + L-Glutamate | cytosol_4 | - | (HLX46_RS01605 and HLX46_RS07680) or (HLX46_RS01605 and HLX46_RS01615 and HLX46_RS07680) | -
L-aminoadipate-semialdehyde dehydrogenase (NADH) | L 2 Aminoadipate 6 semialdehyde + Nicotinamide adenine dinucleotide + H2O → 2 H+ + Nicotinamide adenine dinucleotide - reduced + L 2 Aminoadipate | cytosol_4 | - | HLX46_RS01235 or HLX46_RS01175 or HLX46_RS11440 | -
2 aminoadipate transaminase | 2-Oxoglutarate + L 2 Aminoadipate → 2 Oxoadipate + L-Glutamate | cytosol_4 | - | HLX46_RS03605 | -
ODH2E | 2 Oxoadipate + Coenzyme A + Nicotinamide adenine dinucleotide → Nicotinamide adenine dinucleotide - reduced + Glutaryl-CoA mitochondria + CO2 | cytosol_4 | - | HLX46_RS08785 | -
R00457 | L 2 Aminoadipate 6 semialdehyde + L-Glutamate → L-Lysine + 2-Oxoglutarate | cytosol_4 | - | - | -
Lysine decarboxylase | H+ + L-Lysine → CO2 + 1,5-Diaminopentane | cytosol_4 | - | HLX46_RS12785 or HLX46_RS12790 or (HLX46_RS01795 and HLX46_RS01800 and HLX46_RS01805) | -
2 oxoglutarate decarboxylase | H+ + 2-Oxoglutarate → CO2 + Succinic semialdehyde | cytosol_4 | - | HLX46_RS01640 or HLX46_RS06410 | -
Succinyl-coA reductase (NADPH) | Succinic semialdehyde + Nicotinamide adenine dinucleotide phosphate + Coenzyme A → H+ + Succinyl-CoA + Nicotinamide adenine dinucleotide phosphate - reduced | cytosol_4 | - | none (spontaneous) | -
MNXR102243_c4_r | CO2 + Succinic semialdehyde → H+ + 2-Oxoglutarate | cytosol_4 | - | - | -
Phenylalanine transaminase | 2-Oxoglutarate + L-Phenylalanine → Phenylpyruvate + L-Glutamate | cytosol_4 | - | - | -
Phenylalanine transaminase | Phenylpyruvate + L-Glutamate → 2-Oxoglutarate + L-Phenylalanine | cytosol_4 | - | - | -
Succinyldiaminopimelate transaminase | 2-Oxoglutarate + N-Succinyl-LL-2,6-diaminoheptanedioate → N-Succinyl-2-L-amino-6-oxoheptanedioate + L-Glutamate | cytosol_4 | - | HLX46_RS06650 | -
Tryptophan transaminase | Indolepyruvate + L-Glutamate → 2-Oxoglutarate + L-Tryptophan | cytosol_4 | - | HLX46_RS01230 or HLX46_RS01240 or HLX46_RS11430 | -
2-succinyl-5-enolpyruvyl-6-hydroxy-3-cyclohexene-1-carboxylate synthase | H+ + 2-Oxoglutarate + Isochorismate → CO2 + 2-succinyl-5-enolpyruvyl-6-hydroxy-3-cyclohexene-1-carboxylate | cytosol_4 | - | HLX46_RS11340 | -
2-succinyl-6-hydroxy-2,4-cyclohexadiene 1-carboxylate synthase | 2-succinyl-5-enolpyruvyl-6-hydroxy-3-cyclohexene-1-carboxylate → Pyruvate + 2-Succinyl-6-hydroxy-2,4-cyclohexadiene-1-carboxylate | cytosol_4 | - | HLX46_RS03340 | -
O-succinylbenzoate-CoA synthase | 2-Succinyl-6-hydroxy-2,4-cyclohexadiene-1-carboxylate → O-Succinylbenzoate + H2O | cytosol_4 | - | none (spontaneous) | -
O-succinylbenzoate-CoA ligase | O-Succinylbenzoate + ATP + Coenzyme A → Diphosphate + O-Succinylbenzoyl-CoA + AMP | cytosol_4 | - | HLX46_RS07260 or (HLX46_RS07260 and HLX46_RS11790 and HLX46_RS13005) | -
Naphthoate synthase | O-Succinylbenzoyl-CoA → 1,4-Dihydroxy-2-naphthoate + Coenzyme A | cytosol_4 | - | HLX46_RS03925 | -
Ketoglutarate semialdehyde dehydrogenase | 2 H+ + 2-Oxoglutarate + Nicotinamide adenine dinucleotide phosphate - reduced → Nicotinamide adenine dinucleotide phosphate + 2 5 Dioxopentanoate + H2O | cytosol_4 | - | HLX46_RS11430 | -
Glutamate dehydrogenase (NADP) | H+ + 2-Oxoglutarate + Ammonia + Nicotinamide adenine dinucleotide phosphate - reduced → Nicotinamide adenine dinucleotide phosphate + L-Glutamate + H2O | cytosol_4 | - | HLX46_RS12725 | -
MNXR148082_c4_r | L-Glutamate + 4 Hydroxy 2 oxoglutarate → 2-Oxoglutarate + L erythro 4 Hydroxyglutamate | cytosol_4 | - | - | -
Isocitrate dehydrogenase (NADP) | CO2 + 2-Oxoglutarate + Nicotinamide adenine dinucleotide phosphate - reduced → Nicotinamide adenine dinucleotide phosphate + Isocitrate | cytosol_4 | - | HLX46_RS11380 and HLX46_RS11385 | -
Aconitate hydratase | Isocitrate → Citrate | cytosol_4 | - | HLX46_RS06190 | -
Aconitase (half-reaction A, Citrate hydro-lyase) | Citrate → Cis-Aconitate + H2O | cytosol_4 | - | - | -
Aconitase (half-reaction B, Isocitrate hydro-lyase) | Cis-Aconitate + H2O → Isocitrate | cytosol_4 | - | - | -
Aconitase (half-reaction B, Isocitrate hydro-lyase) | Isocitrate → Cis-Aconitate + H2O | cytosol_4 | - | HLX46_RS08415 | -
Aconitase (half-reaction A, Citrate hydro-lyase) | Cis-Aconitate + H2O → Citrate | cytosol_4 | - | - | -
O-Phospho-4-hydroxy-L-threonine:2-oxoglutarate aminotransferase | 2-Oxoglutarate + O-Phospho-4-hydroxy-L-threonine → 2-Oxo-3-hydroxy-4-phosphobutanoate + L-Glutamate | cytosol_4 | - | HLX46_RS11530 | -
Erythronate 4-phosphate (4per) dehydrogenase | H+ + Nicotinamide adenine dinucleotide - reduced + 2-Oxo-3-hydroxy-4-phosphobutanoate → 4-Phospho-D-erythronate + Nicotinamide adenine dinucleotide | cytosol_4 | - | - | -
Erythronate 4-phosphate (4per) dehydrogenase | 4-Phospho-D-erythronate + Nicotinamide adenine dinucleotide → H+ + Nicotinamide adenine dinucleotide - reduced + 2-Oxo-3-hydroxy-4-phosphobutanoate | cytosol_4 | - | HLX46_RS01640 or HLX46_RS06410 | -
Erythrose 4-phosphate dehydrogenase | 2 H+ + Nicotinamide adenine dinucleotide - reduced + 4-Phospho-D-erythronate → D-Erythrose 4-phosphate + Nicotinamide adenine dinucleotide + H2O | cytosol_4 | - | HLX46_RS11430 | -
Erythrose 4-phosphate dehydrogenase | D-Erythrose 4-phosphate + Nicotinamide adenine dinucleotide + H2O → 2 H+ + Nicotinamide adenine dinucleotide - reduced + 4-Phospho-D-erythronate | cytosol_4 | - | HLX46_RS11430 | -
Transketolase | D-Xylulose 5-phosphate + D-Erythrose 4-phosphate → D-Fructose 6-phosphate + Glyceraldehyde 3-phosphate | cytosol_4 | - | none (spontaneous) | -
D-fructose 6-phosphate phosphatase | D-Fructose 6-phosphate + H2O → D-Fructose + Phosphate | cytosol_4 | - | HLX46_RS09360 | -
Hexokinase (D-fructose:ATP) | D-Fructose + ATP → H+ + D-Fructose 6-phosphate + ADP | cytosol_4 | - | HLX46_RS11020 or HLX46_RS13510 | -
Glutamine-fructose-6-phosphate transaminase | D-Fructose 6-phosphate + L-Glutamine → D-Glucosamine 6-phosphate + L-Glutamate | cytosol_4 | - | - | -
Glucosamine-6-phosphate deaminase | D-Glucosamine 6-phosphate + H2O → D-Fructose 6-phosphate + Ammonia | cytosol_4 | - | - | -
Phosphofructokinase | D-Fructose 6-phosphate + ATP → H+ + D-Fructose 1,6-bisphosphate + ADP | cytosol_4 | - | HLX46_RS01640 or HLX46_RS06410 | -
Fructose-bisphosphate aldolase | D-Fructose 1,6-bisphosphate → Glyceraldehyde 3-phosphate + Dihydroxyacetone phosphate | cytosol_4 | - | HLX46_RS00750 | -
Pyridoxal-5-phosphate synthase | Alpha-D-Ribose 5-phosphate + L-Glutamine + Glyceraldehyde 3-phosphate → H+ + Pyridoxal 5'-phosphate + L-Glutamate + Phosphate + 3 H2O | cytosol_4 | - | HLX46_RS09955 | -
Pyridoxal 5-phosphate synthase | D-Ribulose 5-phosphate + L-Glutamine + Glyceraldehyde 3-phosphate → H+ + Pyridoxal 5'-phosphate + L-Glutamate + Phosphate + 3 H2O | cytosol_4 | - | HLX46_RS10405 | -
Transaldolase | Sedoheptulose 7-phosphate + Glyceraldehyde 3-phosphate → D-Fructose 6-phosphate + D-Erythrose 4-phosphate | cytosol_4 | - | - | -
Mannitol-1-phosphate 5-dehydrogenase | H+ + Nicotinamide adenine dinucleotide - reduced + D-Fructose 6-phosphate → Nicotinamide adenine dinucleotide + D-Mannitol 1-phosphate | cytosol_4 | - | HLX46_RS03420 | -
Mannitol-1-phosphate 5-dehydrogenase | Nicotinamide adenine dinucleotide + D-Mannitol 1-phosphate → H+ + Nicotinamide adenine dinucleotide - reduced + D-Fructose 6-phosphate | cytosol_4 | - | HLX46_RS07035 | -
Mannose-6-phosphate isomerase | D-Fructose 6-phosphate → D-Mannose 6-phosphate | cytosol_4 | - | HLX46_RS01360 | -
Mannose-6-phosphate isomerase | D-Mannose 6-phosphate → D-Fructose 6-phosphate | cytosol_4 | - | HLX46_RS00820 or HLX46_RS09190 | -
Glucose-6-phosphate isomerase | D-Fructose 6-phosphate → D-Glucose 6-phosphate | cytosol_4 | - | - | -
Glucose 6-phosphate dehydrogenase | D-Glucose 6-phosphate + Nicotinamide adenine dinucleotide phosphate → H+ + 6-phospho-D-glucono-1,5-lactone + Nicotinamide adenine dinucleotide phosphate - reduced | cytosol_4 | - | HLX46_RS02495 and HLX46_RS02480 | -
6-phosphogluconolactonase | 6-phospho-D-glucono-1,5-lactone + H2O → H+ + 6-Phospho-D-gluconate | cytosol_4 | - | HLX46_RS01640 or HLX46_RS06410 | -
Phosphogluconate dehydrogenase | Nicotinamide adenine dinucleotide phosphate + 6-Phospho-D-gluconate → CO2 + D-Ribulose 5-phosphate + Nicotinamide adenine dinucleotide phosphate - reduced | cytosol_4 | - | - | -
PDBL 3 | D-Ribulose 5-phosphate + L-Glutamine + Dihydroxyacetone phosphate → H+ + Pyridoxal 5'-phosphate + L-Glutamate + Phosphate + 3 H2O | cytosol_4 | - | HLX46_RS01130 or HLX46_RS09030 | -
Ribulose 5-phosphate 3-epimerase | D-Ribulose 5-phosphate → D-Xylulose 5-phosphate | cytosol_4 | - | HLX46_RS14365 | -
Transketolase | Alpha-D-Ribose 5-phosphate + D-Xylulose 5-phosphate → Sedoheptulose 7-phosphate + Glyceraldehyde 3-phosphate | cytosol_4 | - | HLX46_RS07190 or HLX46_RS08230 | -
Transketolase | Sedoheptulose 7-phosphate + Glyceraldehyde 3-phosphate → Alpha-D-Ribose 5-phosphate + D-Xylulose 5-phosphate | cytosol_4 | - | HLX46_RS00565 | -
Phosphoribosylpyrophosphate synthetase | Alpha-D-Ribose 5-phosphate + ATP → H+ + 5-Phospho-alpha-D-ribose 1-diphosphate + AMP | cytosol_4 | - | - | -
Glutamine phosphoribosyldiphosphate amidotransferase | 5-Phospho-alpha-D-ribose 1-diphosphate + L-Glutamine + H2O → Diphosphate + 5-Phospho-beta-D-ribosylamine + L-Glutamate | cytosol_4 | - | HLX46_RS00765 | -
Guanine phosphoribosyltransferase | 5-Phospho-alpha-D-ribose 1-diphosphate + Guanine → Diphosphate + GMP | cytosol_4 | - | HLX46_RS06105 | -
Guanylate kinase (GMP:ATP) | GMP + ATP → GDP + ADP | cytosol_4 | - | HLX46_RS02495 or HLX46_RS10590 or (HLX46_RS02495 and HLX46_RS02480) | -
5'-nucleotidase (GMP) | GMP + H2O → Guanosine + Phosphate | cytosol_4 | - | HLX46_RS02360 or HLX46_RS10070 | -
Ribosylpyrimidine nucleosidase | Guanosine + H2O → D-Ribose + Guanine | cytosol_4 | - | - | -
NAPRTase (rev) | H+ + 5-Phospho-alpha-D-ribose 1-diphosphate + Nicotinate → Diphosphate + Nicotinate D-ribonucleotide | cytosol_4 | - | HLX46_RS03445 | -
Uracil phosphoribosyltransferase | 5-Phospho-alpha-D-ribose 1-diphosphate + Uracil → Diphosphate + UMP | cytosol_4 | - | HLX46_RS00565 | -
Xanthine phosphoribosyltransferase | 5-Phospho-alpha-D-ribose 1-diphosphate + Xanthine → Diphosphate + Xanthosine 5'-phosphate | cytosol_4 | - | HLX46_RS03040 or HLX46_RS08310 | -